GCA_006742065.1 (dienerlab/2026_strain_course): L-asparagine degradation I
Organism: an organism or community that the file does not name
4 reactions and 2 genes.

reaction | equation | compartment | EC | gene rule | PMID
rxn00189_c0: L-Glutamine amidohydrolase | H2O + L-Glutamine → NH3 + L-Glutamate | cytosol | 3.5.1.38, 3.5.1.1 | AP019716_1_1040 | -
rxn00342_c0: L-Asparagine amidohydrolase | H2O + L-Asparagine → NH3 + L-Aspartate | cytosol | 3.5.1.38, 3.5.1.1 | AP019716_1_1040 | -
rxn00347_c0: L-Aspartate ammonia-lyase | L-Aspartate → NH3 + Fumarate | cytosol | 4.3.1.1 | AP019716_1_1040 or AP019716_1_2551 | -
rxn01153_c0: D-Glutamine amidohydrolase | H2O + D-Glutamine → NH3 + D-Glutamate | cytosol | 3.5.1.38, 3.5.1.1 | AP019716_1_1040 | -